Purine and Pyrimidine Biosynthesis in Veillonella seminalis ACS 216 V Col6b
Subsystem of EMBL GEMs Veillonella seminalis ACS 216 V Col6b, a genome-scale metabolic model of Veillonella seminalis ACS 216 V Col6b. It holds 23 reactions and 23 genes.
The model file names no subsystems; reactions are grouped by the subsystem or pathway that their identifiers have in BiGG, VMH, KEGG or MetaCyc, so a group may be only a fragment of its pathway.

1. Phosphoribosylaminoimidazole carboxylase (mutase rxn) (AIRC3), EC 5.4.99.18
   5-amino-1-(5-phospho-D-ribosyl)imidazole-4-carboxylate <-> 5-phosphoribosyl-5-carboxyaminoimidazole  (cytosol)
   Genes: larB [WP_006556729_1]

2. Aspartate carbamoyltransferase (ASPCT), EC 2.1.3.2
   L-Aspartate + Carbamoyl phosphate -> N-Carbamoyl-L-aspartate + H+ + Phosphate  (cytosol)
   Genes: EO126_RS02655 [WP_006555069_1]

3. Dihydroorotase (DHORTS), EC 3.5.2.3
   (S)-Dihydroorotate + H2O <-> N-Carbamoyl-L-aspartate + H+  (cytosol)
   Genes: WP_006555068.1

4. CTP synthase (glutamine) (CTPS2), EC 6.3.4.2
   ATP + L-Glutamine + H2O + UTP -> ADP + CTP + L-Glutamate + 2 H+ + Phosphate  (cytosol)
   Genes: EO126_RS00445 [WP_006555358_1]

5. Dihydroorotic acid (menaquinone-8) (DHORD5)
   (S)-Dihydroorotate + Menaquinone 8 -> Menaquinol 8 + Orotate  (cytosol)
   Genes: WP_006555064.1 and WP_006555065.1

6. Orotate phosphoribosyltransferase (ORPT), EC 2.4.2.10
   Orotidine 5'-phosphate + Diphosphate <-> Orotate + 5-Phospho-alpha-D-ribose 1-diphosphate  (cytosol)
   Genes: pyrE [WP_006556236_1]

7. Glutamine phosphoribosyldiphosphate amidotransferase (GLUPRT), EC 2.4.2.14
   L-Glutamine + H2O + 5-Phospho-alpha-D-ribose 1-diphosphate -> L-Glutamate + Diphosphate + 5-Phospho-beta-D-ribosylamine  (cytosol)
   Genes: WP_006555764.1

8. Phosphoribosylglycinamide synthase (PRAGSr), EC 6.3.4.13
   ATP + Glycine + 5-Phospho-beta-D-ribosylamine <-> ADP + N1-(5-Phospho-D-ribosyl)glycinamide + H+ + Phosphate  (cytosol)
   Genes: purD [WP_006555768_1]

9. Phosphoribosylglycinamide formyltransferase (GARFT), EC 2.1.2.2
   10-Formyltetrahydrofolate + N1-(5-Phospho-D-ribosyl)glycinamide <-> N2-Formyl-N1-(5-phospho-D-ribosyl)glycinamide + H+ + 5,6,7,8-Tetrahydrofolate  (cytosol)
   Genes: WP_006555766.1

10. Phosphoribosylformylglycinamidine synthase (PRFGS), EC 6.3.5.3
   ATP + N2-Formyl-N1-(5-phospho-D-ribosyl)glycinamide + L-Glutamine + H2O -> ADP + 2-(Formamido)-N1-(5-phospho-D-ribosyl)acetamidine + L-Glutamate + H+ + Phosphate  (cytosol)
   Genes: WP_006555757.1

11. Phosphoribosylaminoimidazole synthase (PRAIS), EC 6.3.3.1
   ATP + 2-(Formamido)-N1-(5-phospho-D-ribosyl)acetamidine -> ADP + 5-amino-1-(5-phospho-D-ribosyl)imidazole + 2 H+ + Phosphate  (cytosol)
   Genes: WP_006555765.1

12. Phosphoribosylaminoimidazole carboxylase (AIRC2), EC 6.3.4.18
   5-amino-1-(5-phospho-D-ribosyl)imidazole + ATP + Bicarbonate -> 5-phosphoribosyl-5-carboxyaminoimidazole + ADP + H+ + Phosphate  (cytosol)
   Genes: larB [WP_006556729_1]

13. Phosphoribosylaminoimidazolecarboxamide formyltransferase (AICART), EC 2.1.2.3
   10-Formyltetrahydrofolate + 5-Amino-1-(5-Phospho-D-ribosyl)imidazole-4-carboxamide <-> 5-Formamido-1-(5-phospho-D-ribosyl)imidazole-4-carboxamide + 5,6,7,8-Tetrahydrofolate  (cytosol)
   Genes: WP_006555767.1

14. Dihydoorotic acid dehydrogenase  irreversible (DHORDi), EC 1.3.99.11
   (S)-Dihydroorotate + O2 -> Hydrogen peroxide + Orotate  (cytosol)
   Genes: WP_006555064.1 and WP_006555065.1

15. Orotidine-5'-phosphate decarboxylase (OMPDC), EC 4.1.1.23
   H+ + Orotidine 5'-phosphate -> CO2 + UMP  (cytosol)
   Genes: pyrF [WP_006556237_1]

16. Phosphoribosylaminoimidazolesuccinocarboxamide synthase (PRASCSi), EC 6.3.2.6
   5-amino-1-(5-phospho-D-ribosyl)imidazole-4-carboxylate + L-Aspartate + ATP -> (S)-2-[5-Amino-1-(5-phospho-D-ribosyl)imidazole-4-carboxamido]succinate + ADP + H+ + Phosphate  (cytosol)
   Genes: WP_006555763.1

17. Adenylosuccinate lyase (ADSL2r), EC 4.3.2.2
   (S)-2-[5-Amino-1-(5-phospho-D-ribosyl)imidazole-4-carboxamido]succinate <-> 5-Amino-1-(5-Phospho-D-ribosyl)imidazole-4-carboxamide + Fumarate  (cytosol)
   Genes: WP_006555329.1 or purB [WP_006555547_1]

18. Adenylsuccinate lyase (ADSL1r), EC 4.3.2.2
   N6-(1,2-Dicarboxyethyl)-AMP <-> AMP + Fumarate  (cytosol)
   Genes: WP_006555329.1 or purB [WP_006555547_1]

19. Adenylosuccinate synthase (ADSS), EC 6.3.4.4
   L-Aspartate + GTP + IMP -> N6-(1,2-Dicarboxyethyl)-AMP + GDP + 2 H+ + Phosphate  (cytosol)
   Genes: WP_006555333.1

20. Guanylate kinase  GMPdATP (GK2), EC 2.7.4.8
   DATP + GMP <-> DADP + GDP  (cytosol)
   Genes: gmk [WP_006556812_1]

21. GMP reductase (GMPR), EC 1.7.1.7
   GMP + 2 H+ + NADPH -> IMP + NADP+ + Ammonium  (cytosol)
   Genes: guaC [WP_006556499_1]

22. IMP dehydrogenase (IMPD), EC 1.1.1.205
   H2O + IMP + NAD+ -> H+ + NADH + Xanthosine 5'-phosphate  (cytosol)
   Genes: EO126_RS03160 [WP_006555169_1] or guaB [WP_006556546_1]

23. GMP synthase (GMPS2), EC 6.3.5.2
   ATP + L-Glutamine + H2O + Xanthosine 5'-phosphate -> AMP + L-Glutamate + GMP + 2 H+ + Diphosphate  (cytosol)
   Genes: WP_006555990.1